UTI89 (AuReMe/MeneVal): adenosylcobinamide-GDP salvage from cobinamide I
Organism: an organism or community that the file does not name
5 reactions and 3 genes.

1. Adenosyl cobinamide kinase (COBINAMIDEKIN-RXN)
   adenosylcobinamide + ATP → H+ + adenosyl-cobinamide phosphate + ADP  (cytosol)
   Genes: UTI89_C2231

2. Adenosyl cobinamide phosphate guanyltransferase (COBINPGUANYLYLTRANS-RXN)
   H+ + adenosyl-cobinamide phosphate + GTP → adenosylcobinamide-GDP + diphosphate  (cytosol)
   Genes: UTI89_C2231

3. RXN-19338
   a [reduced flavoprotein] + 2 [corrinoid adenosyltranferase]-cob(II)inamide → an [oxidized flavoprotein] + 2 H+ + 2 [corrinoid adenosyltranferase]-cob(I)inamide  (cytosol)

4. ethanolamine utilization cobalamin adenosyltransferase (RXN-19343)
   2 ATP + 2 [corrinoid adenosyltranferase]-cob(I)inamide → 2 adenosylcobinamide + 2 triphosphate + 2 a  (cytosol)
   Genes: (UTI89_C1538) or (UTI89_C2783)

5. ethanolamine utilization cobalamin adenosyltransferase (RXN-19342)
   a + cob(II)inamide → [corrinoid adenosyltranferase]-cob(II)inamide  (cytosol)
   Genes: (UTI89_C1538) or (UTI89_C2783)